Exchange/demand reaction in an organism or community that the file does not name
Subsystem of iSFxv_1172 (pascalaldo/bigg_models_data), a genome-scale metabolic model of an organism or community that the file does not name. It holds 173 reactions.
The model file names no subsystems; reactions are grouped by the subsystem or pathway that their identifiers have in BiGG, VMH, KEGG or MetaCyc, so a group may be only a fragment of its pathway.

Boundary reactions, cytosol, leaves the system: 5'-deoxyribose; S-Adenosyl-4-methylthio-2-oxobutanoate.

Boundary reactions, extracellular space, leaves the system: 1,5-Diaminopentane; 2-Dehydro-3-deoxy-D-gluconate; 4-Aminobutanoate; 4-Hydroxyphenylacetaldehyde; Acetate; Acetoacetate; Acetaldehyde; N-Acetyl-D-galactosamine; N-Acetyl-D-glucosamine; N-Acetyl-D-mannosamine; N-Acetylneuraminate; Adenine; Adenosine; Adenosylcobalamin; 2-Oxoglutarate; D-Alanyl-D-alanine; Allantoin; AMP; Arbutin; arsenite; Biotin; Butyrate (n-C4:0); butanesulfonate; Cobinamide; Cadmium; Cys-Gly; Choline; N,N'-diacetylchitobiose; Citrate; CMP; L-Carnitine; Cytosine; Cyanate; Cytidine; Deoxycytidine; Dodecanoate (n-C12:0); Deoxyguanosine; Deoxyinosine; Dimethyl sulfide; Dimethyl sulfoxide; Dopamine; dTMP; Deoxyuridine; Ethanolamine; ethanesulfonate; Ethanol; Formaldehyde; Ferrichrome; Formate; D-Fructose; D-Fructuronate; Fumarate; D-Glucose 6-phosphate; D-Galactose; Galactitol; D-Galacturonate; D-Glucosamine; gamma-butyrobetaine; D-Gluconate; D-Glucarate; D-Glucuronate; Glycine; Glycine betaine; Glycerol; Glycerol 3-phosphate; Glycolate; Guanosine; Oxidized glutathione; Reduced glutathione; GTP; Guanine; H2; Hydrogen peroxide; Hydrogen sulfide; Hexadecanoate (n-C16:0); Hg2+; Hypoxanthine; Indole; myo-Inositol; Inosine; Isethionic acid; Lactose; Maltose; Maltohexaose; Maltotriose; D-Mannose; D-Mannose 6-phosphate; Melibiose; Methanol; D-Mannitol; methanesulfonate; Nitrous oxide; NMN; Nitric oxide; Nitrite; Nitrate; octadecanoate (n-C18:0); octadecenoate (n-C18:1); Ornithine; Orotate; Phenethylamine; Protoheme; Propionate (n-C3:0); Propanal; Phenylpropanoate; Phosphonate; Putrescine; Pyridoxamine; Pyridoxal; Pyridoxine; Pyruvate; L-Rhamnose; Shikimate; Sulfite; Spermidine; Succinate; Sucrose; sulfoacetate; Taurine; Thiamin; Thymine; Thymidine; trimethylamine; Trimethylamine N-oxide; Trehalose; Thiosulfate; tetradecanoate (n-C14:0); Tyramine; Uracil; Urea; Uridine; Xanthine; Xanthosine; 4-Hydroxyphenylacetate; 4-Aminobenzoate; cis-Aconitate; Tetrathionate; Oxaloacetate; 2-Deoxy-D-ribose; Diacetyl; (R,R)-2,3-Butanediol; cellobiose; Benzoate; 1,3-Propanediol; Phenylacetic acid; Salicin; D Galactosamine; Raffinose.

Boundary reactions, extracellular space, both ways: Calcium; Cob(I)alamin; Chloride; CO2; Co2+; Cu2+; Fe2+; Fe3+; H+; H2O; potassium; magnesium; Mn2+; Molybdate; Sodium; Nicotinate; Ammonium; nickel; O2; Phosphate; Selenate; Sulfate; Zinc.